One subsystem of EMBL GEMs Beduini massiliensis GM1, a genome-scale metabolic model of Beduini massiliensis GM1: 3 reactions and 3 genes.
The model file names no subsystems; reactions are grouped by the subsystem or pathway that their identifiers have in BiGG, VMH, KEGG or MetaCyc, so a group may be only a fragment of its pathway.

- ATP + Deamino-NAD+ + L-Glutamine + H2O → AMP + L-Glutamate + H+ + Nicotinamide adenine dinucleotide + Diphosphate in the cytosol. Nicotinate-mononucleotide adenylyltransferase (EC 6.3.5.1), encoded by WP_041140055.1 or WP_082029245.1.
- H2O + NMN → Phosphate + N Ribosylnicotinamide C11H15N2O5 in the cytosol. Nicotinamide ribonucleotide phosphohydrolase (EC 3.1.3.5), no gene assigned.
- Phosphate + N Ribosylnicotinamide C11H15N2O5 ⇌ H+ + Nicotinamide + Alpha-D-Ribose 1-phosphate in the cytosol. Purine nucleoside phosphorylase (EC 2.4.2.1), encoded by WP_041139989.1.

Subsystem: NAD Metabolism